sboModelWorkspacePreProteins (franciscozorrilla/Chalmers-iGEM2018): Phosphatidylinositol signaling system (part 1 of 2)
Organism: an organism or community that the file does not name
216 reactions and 23 genes.

1. 4PP-IP5 pyrophosphorylation to 4,5-PP2-IP4, EC 2.7.4.21
   4-diphospho-1D-myo-inositol pentakisphosphate + ATP + 2 H+ => 4,5-bis(diphospho)-1D-myo-inositol tetrakisphosphate + ADP + H2O  (cytoplasm)
   Genes: KQC44951.1
   Note: Reaction included by getModelFromHomology

2. 5-diphosphoinositol-1,2,3,4,6-pentakisphosphate synthase, EC 2.7.4.21
   ATP + H+ + myo-inositol hexakisphosphate => 5-diphospho-1D-myo-inositol pentakisphosphate + ADP  (cytoplasm)
   Genes: KQC44951.1
   Note: Reaction included by getModelFromHomology

3. 6PP-IP5 pyrophosphorylation to 5,6-PP2-IP4, EC 2.7.4.21
   6-diphospho-1D-myo-inositol pentakisphosphate + ATP + 2 H+ => 5,6-bis(diphospho)-1D-myo-inositol tetrakisphosphate + ADP + H2O  (cytoplasm)
   Genes: KQC44951.1
   Note: Reaction included by getModelFromHomology

4. diphosphoinositol-1,3,4,6-tetrakisphosphate synthase, EC 2.7.4.21
   ATP + 5 H+ + myo-inositol 1,3,4,5,6-pentakisphosphate + 2 phosphate => 5,6-bis(diphospho)-1D-myo-inositol tetrakisphosphate + ADP + 2 H2O  (cytoplasm)
   Genes: KQC44951.1
   Note: Reaction included by getModelFromHomology

5. myo-inositol 1-phosphatase, EC 3.1.3.25
   1D-myo-inositol 1-phosphate + H2O => myo-inositol + phosphate  (cytoplasm)
   Genes: KQC43526.1 or KQC44706.1
   Note: Reaction included by getModelFromHomology

6. CDP-diacylglycerol synthase (1-16:0, 2-16:1), ER membrane, EC 2.7.7.41
   H+ + phosphatidate (1-16:0, 2-16:1) + CTP <=> diphosphate + CDP-diacylglycerol (1-16:0, 2-16:1)  (endoplasmic reticulum membrane)
   Genes: KQC45446.1
   Note: Reaction included by getModelFromHomology

7. PI synthase (1-16:0, 2-16:1), ER membrane, EC 2.7.8.11
   CDP-diacylglycerol (1-16:0, 2-16:1) + myo-inositol => H+ + CMP + 1-phosphatidyl-1D-myo-inositol (1-16:0, 2-16:1)  (endoplasmic reticulum membrane)
   Genes: KQC40712.1
   Note: Reaction included by getModelFromHomology

8. CDP-diacylglycerol synthase (1-16:1, 2-16:1), ER membrane, EC 2.7.7.41
   H+ + phosphatidate (1-16:1, 2-16:1) + CTP <=> diphosphate + CDP-diacylglycerol (1-16:1, 2-16:1)  (endoplasmic reticulum membrane)
   Genes: KQC45446.1
   Note: Reaction included by getModelFromHomology

9. PI synthase (1-16:1, 2-16:1), ER membrane, EC 2.7.8.11
   CDP-diacylglycerol (1-16:1, 2-16:1) + myo-inositol => H+ + CMP + 1-phosphatidyl-1D-myo-inositol (1-16:1, 2-16:1)  (endoplasmic reticulum membrane)
   Genes: KQC40712.1
   Note: Reaction included by getModelFromHomology

10. CDP-diacylglycerol synthase (1-18:0, 2-16:1), ER membrane, EC 2.7.7.41
   H+ + phosphatidate (1-18:0, 2-16:1) + CTP <=> diphosphate + CDP-diacylglycerol (1-18:0, 2-16:1)  (endoplasmic reticulum membrane)
   Genes: KQC45446.1
   Note: Reaction included by getModelFromHomology

11. PI synthase (1-18:0, 2-16:1), ER membrane, EC 2.7.8.11
   CDP-diacylglycerol (1-18:0, 2-16:1) + myo-inositol => H+ + CMP + 1-phosphatidyl-1D-myo-inositol (1-18:0, 2-16:1)  (endoplasmic reticulum membrane)
   Genes: KQC40712.1
   Note: Reaction included by getModelFromHomology

12. CDP-diacylglycerol synthase (1-18:1, 2-16:1), ER membrane, EC 2.7.7.41
   H+ + phosphatidate (1-18:1, 2-16:1) + CTP <=> diphosphate + CDP-diacylglycerol (1-18:1, 2-16:1)  (endoplasmic reticulum membrane)
   Genes: KQC45446.1
   Note: Reaction included by getModelFromHomology

13. PI synthase (1-18:1, 2-16:1), ER membrane, EC 2.7.8.11
   CDP-diacylglycerol (1-18:1, 2-16:1) + myo-inositol => H+ + CMP + 1-phosphatidyl-1D-myo-inositol (1-18:1, 2-16:1)  (endoplasmic reticulum membrane)
   Genes: KQC40712.1
   Note: Reaction included by getModelFromHomology

14. CDP-diacylglycerol synthase (1-16:0, 2-18:1), ER membrane, EC 2.7.7.41
   H+ + phosphatidate (1-16:0, 2-18:1) + CTP <=> diphosphate + CDP-diacylglycerol (1-16:0, 2-18:1)  (endoplasmic reticulum membrane)
   Genes: KQC45446.1
   Note: Reaction included by getModelFromHomology

15. PI synthase (1-16:0, 2-18:1), ER membrane, EC 2.7.8.11
   CDP-diacylglycerol (1-16:0, 2-18:1) + myo-inositol => H+ + CMP + 1-phosphatidyl-1D-myo-inositol (1-16:0, 2-18:1)  (endoplasmic reticulum membrane)
   Genes: KQC40712.1
   Note: Reaction included by getModelFromHomology

16. CDP-diacylglycerol synthase (1-16:1, 2-18:1), ER membrane, EC 2.7.7.41
   H+ + phosphatidate (1-16:1, 2-18:1) + CTP <=> diphosphate + CDP-diacylglycerol (1-16:1, 2-18:1)  (endoplasmic reticulum membrane)
   Genes: KQC45446.1
   Note: Reaction included by getModelFromHomology

17. PI synthase (1-16:1, 2-18:1), ER membrane, EC 2.7.8.11
   CDP-diacylglycerol (1-16:1, 2-18:1) + myo-inositol => H+ + CMP + 1-phosphatidyl-1D-myo-inositol (1-16:1, 2-18:1)  (endoplasmic reticulum membrane)
   Genes: KQC40712.1
   Note: Reaction included by getModelFromHomology

18. CDP-diacylglycerol synthase (1-18:0, 2-18:1), ER membrane, EC 2.7.7.41
   H+ + phosphatidate (1-18:0, 2-18:1) + CTP <=> diphosphate + CDP-diacylglycerol (1-18:0, 2-18:1)  (endoplasmic reticulum membrane)
   Genes: KQC45446.1
   Note: Reaction included by getModelFromHomology

19. PI synthase (1-18:0, 2-18:1), ER membrane, EC 2.7.8.11
   CDP-diacylglycerol (1-18:0, 2-18:1) + myo-inositol => H+ + CMP + 1-phosphatidyl-1D-myo-inositol (1-18:0, 2-18:1)  (endoplasmic reticulum membrane)
   Genes: KQC40712.1
   Note: Reaction included by getModelFromHomology

20. CDP-diacylglycerol synthase (1-18:1, 2-18:1), ER membrane, EC 2.7.7.41
   H+ + phosphatidate (1-18:1, 2-18:1) + CTP <=> diphosphate + CDP-diacylglycerol (1-18:1, 2-18:1)  (endoplasmic reticulum membrane)
   Genes: KQC45446.1
   Note: Reaction included by getModelFromHomology

21. PI synthase (1-18:1, 2-18:1), ER membrane, EC 2.7.8.11
   CDP-diacylglycerol (1-18:1, 2-18:1) + myo-inositol => H+ + CMP + 1-phosphatidyl-1D-myo-inositol (1-18:1, 2-18:1)  (endoplasmic reticulum membrane)
   Genes: KQC40712.1
   Note: Reaction included by getModelFromHomology

22. CDP-diacylglycerol synthase (1-16:0, 2-16:1), mitochondrial membrane, EC 2.7.7.41
   phosphatidate (1-16:0, 2-16:1) + CTP + H+ <=> diphosphate + CDP-diacylglycerol (1-16:0, 2-16:1)  (mitochondrial membrane)
   Genes: KQC45446.1
   Note: Reaction included by getModelFromHomology

23. CDP-diacylglycerol synthase (1-16:1, 2-16:1), mitochondrial membrane, EC 2.7.7.41
   CTP + H+ + phosphatidate (1-16:1, 2-16:1) <=> diphosphate + CDP-diacylglycerol (1-16:1, 2-16:1)  (mitochondrial membrane)
   Genes: KQC45446.1
   Note: Reaction included by getModelFromHomology

24. CDP-diacylglycerol synthase (1-18:0, 2-16:1), mitochondrial membrane, EC 2.7.7.41
   CTP + H+ + phosphatidate (1-18:0, 2-16:1) <=> diphosphate + CDP-diacylglycerol (1-18:0, 2-16:1)  (mitochondrial membrane)
   Genes: KQC45446.1
   Note: Reaction included by getModelFromHomology

25. CDP-diacylglycerol synthase (1-18:1, 2-16:1), mitochondrial membrane, EC 2.7.7.41
   CTP + H+ + phosphatidate (1-18:1, 2-16:1) <=> diphosphate + CDP-diacylglycerol (1-18:1, 2-16:1)  (mitochondrial membrane)
   Genes: KQC45446.1
   Note: Reaction included by getModelFromHomology

26. CDP-diacylglycerol synthase (1-16:0, 2-18:1), mitochondrial membrane, EC 2.7.7.41
   CTP + H+ + phosphatidate (1-16:0, 2-18:1) <=> diphosphate + CDP-diacylglycerol (1-16:0, 2-18:1)  (mitochondrial membrane)
   Genes: KQC45446.1
   Note: Reaction included by getModelFromHomology

27. CDP-diacylglycerol synthase (1-16:1, 2-18:1), mitochondrial membrane, EC 2.7.7.41
   CTP + H+ + phosphatidate (1-16:1, 2-18:1) <=> diphosphate + CDP-diacylglycerol (1-16:1, 2-18:1)  (mitochondrial membrane)
   Genes: KQC45446.1
   Note: Reaction included by getModelFromHomology

28. phosphatidylinositol 4-kinase (1-16:0, 2-16:1), vacuolar membrane, EC 2.7.1.67
   1-phosphatidyl-1D-myo-inositol (1-16:0, 2-16:1) + ATP => H+ + ADP + 1-phosphatidyl-1D-myo-inositol 4-phosphate (1-16:0, 2-16:1)  (vacuolar membrane)
   Genes: KQC43062.1 or KQC43063.1
   Note: Reaction included by getModelFromHomology

29. phosphatidylinositol 4-kinase (1-16:1, 2-16:1), vacuolar membrane, EC 2.7.1.67
   ATP + 1-phosphatidyl-1D-myo-inositol (1-16:1, 2-16:1) => H+ + ADP + 1-phosphatidyl-1D-myo-inositol 4-phosphate (1-16:1, 2-16:1)  (vacuolar membrane)
   Genes: KQC43062.1 or KQC43063.1
   Note: Reaction included by getModelFromHomology

30. phosphatidylinositol 4-kinase (1-18:0, 2-16:1), vacuolar membrane, EC 2.7.1.67
   ATP + 1-phosphatidyl-1D-myo-inositol (1-18:0, 2-16:1) => H+ + ADP + 1-phosphatidyl-1D-myo-inositol 4-phosphate (1-18:0, 2-16:1)  (vacuolar membrane)
   Genes: KQC43062.1 or KQC43063.1
   Note: Reaction included by getModelFromHomology

31. phosphatidylinositol 4-kinase (1-18:1, 2-16:1), vacuolar membrane, EC 2.7.1.67
   ATP + 1-phosphatidyl-1D-myo-inositol (1-18:1, 2-16:1) => H+ + ADP + 1-phosphatidyl-1D-myo-inositol 4-phosphate (1-18:1, 2-16:1)  (vacuolar membrane)
   Genes: KQC43062.1 or KQC43063.1
   Note: Reaction included by getModelFromHomology

32. phosphatidylinositol 4-kinase (1-16:0, 2-18:1), vacuolar membrane, EC 2.7.1.67
   ATP + 1-phosphatidyl-1D-myo-inositol (1-16:0, 2-18:1) => H+ + ADP + 1-phosphatidyl-1D-myo-inositol 4-phosphate (1-16:0, 2-18:1)  (vacuolar membrane)
   Genes: KQC43062.1 or KQC43063.1
   Note: Reaction included by getModelFromHomology

33. phosphatidylinositol 4-kinase (1-16:1, 2-18:1), vacuolar membrane, EC 2.7.1.67
   ATP + 1-phosphatidyl-1D-myo-inositol (1-16:1, 2-18:1) => H+ + ADP + 1-phosphatidyl-1D-myo-inositol 4-phosphate (1-16:1, 2-18:1)  (vacuolar membrane)
   Genes: KQC43062.1 or KQC43063.1
   Note: Reaction included by getModelFromHomology

34. phosphatidylinositol 4-kinase (1-18:0, 2-18:1), vacuolar membrane, EC 2.7.1.67
   ATP + 1-phosphatidyl-1D-myo-inositol (1-18:0, 2-18:1) => H+ + ADP + 1-phosphatidyl-1D-myo-inositol 4-phosphate (1-18:0, 2-18:1)  (vacuolar membrane)
   Genes: KQC43062.1 or KQC43063.1
   Note: Reaction included by getModelFromHomology

35. phosphatidylinositol 4-kinase (1-18:1, 2-18:1), vacuolar membrane, EC 2.7.1.67
   ATP + 1-phosphatidyl-1D-myo-inositol (1-18:1, 2-18:1) => H+ + ADP + 1-phosphatidyl-1D-myo-inositol 4-phosphate (1-18:1, 2-18:1)  (vacuolar membrane)
   Genes: KQC43062.1 or KQC43063.1
   Note: Reaction included by getModelFromHomology

36. phosphatidylinositol 4-kinase (1-16:0, 2-16:1), nucleus, EC 2.7.1.67
   ATP + 1-phosphatidyl-1D-myo-inositol (1-16:0, 2-16:1) => ADP + H+ + 1-phosphatidyl-1D-myo-inositol 4-phosphate (1-16:0, 2-16:1)  (nucleus)
   Genes: KQC41583.1 or KQC42389.1
   Note: Reaction included by getModelFromHomology

37. PI 4-P 5-kinase (1-16:0, 2-16:1), nucleus, EC 2.7.1.68
   ATP + 1-phosphatidyl-1D-myo-inositol 4-phosphate (1-16:0, 2-16:1) => ADP + H+ + 1-phosphatidyl-1D-myo-inositol 4,5-bisphosphate (1-16:0, 2-16:1)  (nucleus)
   Genes: KQC44772.1
   Note: Reaction included by getModelFromHomology

38. PI 4,5-P2 phospholipase C (1-16:0, 2-16:1), nucleus, EC 3.1.4.11
   H2O + 1-phosphatidyl-1D-myo-inositol 4,5-bisphosphate (1-16:0, 2-16:1) => 1D-myo-inositol 1,4,5-trisphosphate + H+ + diglyceride (1-16:0, 2-16:1)  (nucleus)
   Genes: KQC40376.1
   Note: Reaction included by getModelFromHomology

39. inositol-1,4,5-triphosphate 6-kinase, nucleus, EC 2.7.1.151
   1D-myo-inositol 1,4,5-trisphosphate + ATP + H+ => 1D-myo-inositol 1,4,5,6-tetrakisphosphate + ADP  (nucleus)
   Genes: KQC44804.1
   Note: Reaction included by getModelFromHomology

40. inositol-1,4,5,6- tetrakisphosphate 3-kinase, nucleus, EC 2.7.1.151
   1D-myo-inositol 1,4,5,6-tetrakisphosphate + ATP + H+ => ADP + myo-inositol 1,3,4,5,6-pentakisphosphate  (nucleus)
   Genes: KQC44804.1
   Note: Reaction included by getModelFromHomology

41. inositol-1,3,4,5,6-pentakisphosphate 2-kinase, EC 2.7.1.158
   ATP + H+ + myo-inositol 1,3,4,5,6-pentakisphosphate => ADP + myo-inositol hexakisphosphate  (nucleus)
   Genes: KQC44680.1
   Note: Reaction included by getModelFromHomology

42. inositol-1,4,5-trisphosphate 3-kinase, nucleus, EC 2.7.1.151
   1D-myo-inositol 1,4,5-trisphosphate + ATP + H+ => 1D-myo-inositol 1,3,4,5-tetrakisphosphate + ADP  (nucleus)
   Genes: KQC44804.1
   Note: Reaction included by getModelFromHomology

43. inositol-1,3,4,5-triphosphate 6-kinase, nucleus, EC 2.7.1.151
   1D-myo-inositol 1,3,4,5-tetrakisphosphate + ATP + H+ => ADP + myo-inositol 1,3,4,5,6-pentakisphosphate  (nucleus)
   Genes: KQC44804.1
   Note: Reaction included by getModelFromHomology

44. phosphatidylinositol 4-kinase (1-16:1, 2-16:1), nucleus, EC 2.7.1.67
   ATP + 1-phosphatidyl-1D-myo-inositol (1-16:1, 2-16:1) => ADP + H+ + 1-phosphatidyl-1D-myo-inositol 4-phosphate (1-16:1, 2-16:1)  (nucleus)
   Genes: KQC41583.1 or KQC42389.1
   Note: Reaction included by getModelFromHomology

45. PI 4-P 5-kinase (1-16:1, 2-16:1), nucleus, EC 2.7.1.68
   ATP + 1-phosphatidyl-1D-myo-inositol 4-phosphate (1-16:1, 2-16:1) => ADP + H+ + 1-phosphatidyl-1D-myo-inositol 4,5-bisphosphate (1-16:1, 2-16:1)  (nucleus)
   Genes: KQC44772.1
   Note: Reaction included by getModelFromHomology

46. PI 4,5-P2 phospholipase C (1-16:1, 2-16:1), nucleus, EC 3.1.4.11
   H2O + 1-phosphatidyl-1D-myo-inositol 4,5-bisphosphate (1-16:1, 2-16:1) => 1D-myo-inositol 1,4,5-trisphosphate + H+ + diglyceride (1-16:1, 2-16:1)  (nucleus)
   Genes: KQC40376.1
   Note: Reaction included by getModelFromHomology

47. phosphatidylinositol 4-kinase (1-18:0, 2-16:1), nucleus, EC 2.7.1.67
   ATP + 1-phosphatidyl-1D-myo-inositol (1-18:0, 2-16:1) => ADP + H+ + 1-phosphatidyl-1D-myo-inositol 4-phosphate (1-18:0, 2-16:1)  (nucleus)
   Genes: KQC41583.1 or KQC42389.1
   Note: Reaction included by getModelFromHomology

48. PI 4-P 5-kinase (1-18:0, 2-16:1), nucleus, EC 2.7.1.68
   ATP + 1-phosphatidyl-1D-myo-inositol 4-phosphate (1-18:0, 2-16:1) => ADP + H+ + 1-phosphatidyl-1D-myo-inositol 4,5-bisphosphate (1-18:0, 2-16:1)  (nucleus)
   Genes: KQC44772.1
   Note: Reaction included by getModelFromHomology

49. PI 4,5-P2 phospholipase C (1-18:0, 2-16:1), nucleus, EC 3.1.4.11
   H2O + 1-phosphatidyl-1D-myo-inositol 4,5-bisphosphate (1-18:0, 2-16:1) => 1D-myo-inositol 1,4,5-trisphosphate + H+ + diglyceride (1-18:0, 2-16:1)  (nucleus)
   Genes: KQC40376.1
   Note: Reaction included by getModelFromHomology

50. phosphatidylinositol 4-kinase (1-18:1, 2-16:1), nucleus, EC 2.7.1.67
   ATP + 1-phosphatidyl-1D-myo-inositol (1-18:1, 2-16:1) => ADP + H+ + 1-phosphatidyl-1D-myo-inositol 4-phosphate (1-18:1, 2-16:1)  (nucleus)
   Genes: KQC41583.1 or KQC42389.1
   Note: Reaction included by getModelFromHomology

51. PI 4-P 5-kinase (1-18:1, 2-16:1), nucleus, EC 2.7.1.68
   ATP + 1-phosphatidyl-1D-myo-inositol 4-phosphate (1-18:1, 2-16:1) => ADP + H+ + 1-phosphatidyl-1D-myo-inositol 4,5-bisphosphate (1-18:1, 2-16:1)  (nucleus)
   Genes: KQC44772.1
   Note: Reaction included by getModelFromHomology

52. PI 4,5-P2 phospholipase C (1-18:1, 2-16:1), nucleus, EC 3.1.4.11
   H2O + 1-phosphatidyl-1D-myo-inositol 4,5-bisphosphate (1-18:1, 2-16:1) => 1D-myo-inositol 1,4,5-trisphosphate + H+ + diglyceride (1-18:1, 2-16:1)  (nucleus)
   Genes: KQC40376.1
   Note: Reaction included by getModelFromHomology

53. phosphatidylinositol 4-kinase (1-16:0, 2-18:1), nucleus, EC 2.7.1.67
   ATP + 1-phosphatidyl-1D-myo-inositol (1-16:0, 2-18:1) => ADP + H+ + 1-phosphatidyl-1D-myo-inositol 4-phosphate (1-16:0, 2-18:1)  (nucleus)
   Genes: KQC41583.1 or KQC42389.1
   Note: Reaction included by getModelFromHomology

54. PI 4-P 5-kinase (1-16:0, 2-18:1), nucleus, EC 2.7.1.68
   ATP + 1-phosphatidyl-1D-myo-inositol 4-phosphate (1-16:0, 2-18:1) => ADP + H+ + 1-phosphatidyl-1D-myo-inositol 4,5-bisphosphate (1-16:0, 2-18:1)  (nucleus)
   Genes: KQC44772.1
   Note: Reaction included by getModelFromHomology

55. PI 4,5-P2 phospholipase C (1-16:0, 2-18:1), nucleus, EC 3.1.4.11
   H2O + 1-phosphatidyl-1D-myo-inositol 4,5-bisphosphate (1-16:0, 2-18:1) => 1D-myo-inositol 1,4,5-trisphosphate + H+ + diglyceride (1-16:0, 2-18:1)  (nucleus)
   Genes: KQC40376.1
   Note: Reaction included by getModelFromHomology

56. phosphatidylinositol 4-kinase (1-16:1, 2-18:1), nucleus, EC 2.7.1.67
   ATP + 1-phosphatidyl-1D-myo-inositol (1-16:1, 2-18:1) => ADP + H+ + 1-phosphatidyl-1D-myo-inositol 4-phosphate (1-16:1, 2-18:1)  (nucleus)
   Genes: KQC41583.1 or KQC42389.1
   Note: Reaction included by getModelFromHomology

57. PI 4-P 5-kinase (1-16:1, 2-18:1), nucleus, EC 2.7.1.68
   ATP + 1-phosphatidyl-1D-myo-inositol 4-phosphate (1-16:1, 2-18:1) => ADP + H+ + 1-phosphatidyl-1D-myo-inositol 4,5-bisphosphate (1-16:1, 2-18:1)  (nucleus)
   Genes: KQC44772.1
   Note: Reaction included by getModelFromHomology

58. PI 4,5-P2 phospholipase C (1-16:1, 2-18:1), nucleus, EC 3.1.4.11
   H2O + 1-phosphatidyl-1D-myo-inositol 4,5-bisphosphate (1-16:1, 2-18:1) => 1D-myo-inositol 1,4,5-trisphosphate + H+ + diglyceride (1-16:1, 2-18:1)  (nucleus)
   Genes: KQC40376.1
   Note: Reaction included by getModelFromHomology

59. phosphatidylinositol 4-kinase (1-18:0, 2-18:1), nucleus, EC 2.7.1.67
   ATP + 1-phosphatidyl-1D-myo-inositol (1-18:0, 2-18:1) => ADP + H+ + 1-phosphatidyl-1D-myo-inositol 4-phosphate (1-18:0, 2-18:1)  (nucleus)
   Genes: KQC41583.1 or KQC42389.1
   Note: Reaction included by getModelFromHomology

60. PI 4-P 5-kinase (1-18:0, 2-18:1), nucleus, EC 2.7.1.68
   ATP + 1-phosphatidyl-1D-myo-inositol 4-phosphate (1-18:0, 2-18:1) => ADP + H+ + 1-phosphatidyl-1D-myo-inositol 4,5-bisphosphate (1-18:0, 2-18:1)  (nucleus)
   Genes: KQC44772.1
   Note: Reaction included by getModelFromHomology

61. PI 4,5-P2 phospholipase C (1-18:0, 2-18:1), nucleus, EC 3.1.4.11
   H2O + 1-phosphatidyl-1D-myo-inositol 4,5-bisphosphate (1-18:0, 2-18:1) => 1D-myo-inositol 1,4,5-trisphosphate + H+ + diglyceride (1-18:0, 2-18:1)  (nucleus)
   Genes: KQC40376.1
   Note: Reaction included by getModelFromHomology

62. phosphatidylinositol 4-kinase (1-18:1, 2-18:1), nucleus, EC 2.7.1.67
   ATP + 1-phosphatidyl-1D-myo-inositol (1-18:1, 2-18:1) => ADP + H+ + 1-phosphatidyl-1D-myo-inositol 4-phosphate (1-18:1, 2-18:1)  (nucleus)
   Genes: KQC41583.1 or KQC42389.1
   Note: Reaction included by getModelFromHomology

63. PI 4-P 5-kinase (1-18:1, 2-18:1), nucleus, EC 2.7.1.68
   ATP + 1-phosphatidyl-1D-myo-inositol 4-phosphate (1-18:1, 2-18:1) => ADP + H+ + 1-phosphatidyl-1D-myo-inositol 4,5-bisphosphate (1-18:1, 2-18:1)  (nucleus)
   Genes: KQC44772.1
   Note: Reaction included by getModelFromHomology

64. PI 4,5-P2 phospholipase C (1-18:1, 2-18:1), nucleus, EC 3.1.4.11
   H2O + 1-phosphatidyl-1D-myo-inositol 4,5-bisphosphate (1-18:1, 2-18:1) => 1D-myo-inositol 1,4,5-trisphosphate + H+ + diglyceride (1-18:1, 2-18:1)  (nucleus)
   Genes: KQC40376.1
   Note: Reaction included by getModelFromHomology

65. phosphatidylinositol 3-kinase (1-16:0, 2-16:1), vacuolar membrane, EC 2.7.1.137, 2.7.11.1
   1-phosphatidyl-1D-myo-inositol (1-16:0, 2-16:1) + ATP => H+ + ADP + 1-phosphatidyl-1D-myo-inositol 3-phosphate (1-16:0, 2-16:1)  (vacuolar membrane)
   Genes: KQC45509.1 and KQC42336.1
   Note: Reaction included by getModelFromHomology

66. PI 3-P 5-kinase (1-16:0, 2-16:1), vacuolar membrane, EC 2.7.1.150
   ATP + 1-phosphatidyl-1D-myo-inositol 3-phosphate (1-16:0, 2-16:1) => H+ + ADP + 1-phosphatidyl-1D-myo-inositol 3,5-bisphosphate (1-16:0, 2-16:1)  (vacuolar membrane)
   Genes: KQC44139.1
   Note: Reaction included by getModelFromHomology

67. phosphatidylinositol 3-kinase (1-16:1, 2-16:1), vacuolar membrane, EC 2.7.1.137, 2.7.11.1
   ATP + 1-phosphatidyl-1D-myo-inositol (1-16:1, 2-16:1) => H+ + ADP + 1-phosphatidyl-1D-myo-inositol 3-phosphate (1-16:1, 2-16:1)  (vacuolar membrane)
   Genes: KQC45509.1 and KQC42336.1
   Note: Reaction included by getModelFromHomology

68. PI 3-P 5-kinase (1-16:1, 2-16:1), vacuolar membrane, EC 2.7.1.150
   ATP + 1-phosphatidyl-1D-myo-inositol 3-phosphate (1-16:1, 2-16:1) => H+ + ADP + 1-phosphatidyl-1D-myo-inositol 3,5-bisphosphate (1-16:1, 2-16:1)  (vacuolar membrane)
   Genes: KQC44139.1
   Note: Reaction included by getModelFromHomology

69. phosphatidylinositol 3-kinase (1-18:0, 2-16:1), vacuolar membrane, EC 2.7.1.137, 2.7.11.1
   ATP + 1-phosphatidyl-1D-myo-inositol (1-18:0, 2-16:1) => H+ + ADP + 1-phosphatidyl-1D-myo-inositol 3-phosphate (1-18:0, 2-16:1)  (vacuolar membrane)
   Genes: KQC45509.1 and KQC42336.1
   Note: Reaction included by getModelFromHomology

70. PI 3-P 5-kinase (1-18:0, 2-16:1), vacuolar membrane, EC 2.7.1.150
   ATP + 1-phosphatidyl-1D-myo-inositol 3-phosphate (1-18:0, 2-16:1) => H+ + ADP + 1-phosphatidyl-1D-myo-inositol 3,5-bisphosphate (1-18:0, 2-16:1)  (vacuolar membrane)
   Genes: KQC44139.1
   Note: Reaction included by getModelFromHomology

71. phosphatidylinositol 3-kinase (1-18:1, 2-16:1), vacuolar membrane, EC 2.7.1.137, 2.7.11.1
   ATP + 1-phosphatidyl-1D-myo-inositol (1-18:1, 2-16:1) => H+ + ADP + 1-phosphatidyl-1D-myo-inositol 3-phosphate (1-18:1, 2-16:1)  (vacuolar membrane)
   Genes: KQC45509.1 and KQC42336.1
   Note: Reaction included by getModelFromHomology

72. PI 3-P 5-kinase (1-18:1, 2-16:1), vacuolar membrane, EC 2.7.1.150
   ATP + 1-phosphatidyl-1D-myo-inositol 3-phosphate (1-18:1, 2-16:1) => H+ + ADP + 1-phosphatidyl-1D-myo-inositol 3,5-bisphosphate (1-18:1, 2-16:1)  (vacuolar membrane)
   Genes: KQC44139.1
   Note: Reaction included by getModelFromHomology

73. phosphatidylinositol 3-kinase (1-16:0, 2-18:1), vacuolar membrane, EC 2.7.1.137, 2.7.11.1
   ATP + 1-phosphatidyl-1D-myo-inositol (1-16:0, 2-18:1) => H+ + ADP + 1-phosphatidyl-1D-myo-inositol 3-phosphate (1-16:0, 2-18:1)  (vacuolar membrane)
   Genes: KQC45509.1 and KQC42336.1
   Note: Reaction included by getModelFromHomology

74. PI 3-P 5-kinase (1-16:0, 2-18:1), vacuolar membrane, EC 2.7.1.150
   ATP + 1-phosphatidyl-1D-myo-inositol 3-phosphate (1-16:0, 2-18:1) => H+ + ADP + 1-phosphatidyl-1D-myo-inositol 3,5-bisphosphate (1-16:0, 2-18:1)  (vacuolar membrane)
   Genes: KQC44139.1
   Note: Reaction included by getModelFromHomology

75. phosphatidylinositol 3-kinase (1-16:1, 2-18:1), vacuolar membrane, EC 2.7.1.137, 2.7.11.1
   ATP + 1-phosphatidyl-1D-myo-inositol (1-16:1, 2-18:1) => H+ + ADP + 1-phosphatidyl-1D-myo-inositol 3-phosphate (1-16:1, 2-18:1)  (vacuolar membrane)
   Genes: KQC45509.1 and KQC42336.1
   Note: Reaction included by getModelFromHomology

76. PI 3-P 5-kinase (1-16:1, 2-18:1), vacuolar membrane, EC 2.7.1.150
   ATP + 1-phosphatidyl-1D-myo-inositol 3-phosphate (1-16:1, 2-18:1) => H+ + ADP + 1-phosphatidyl-1D-myo-inositol 3,5-bisphosphate (1-16:1, 2-18:1)  (vacuolar membrane)
   Genes: KQC44139.1
   Note: Reaction included by getModelFromHomology

77. phosphatidylinositol 3-kinase (1-18:0, 2-18:1), vacuolar membrane, EC 2.7.1.137, 2.7.11.1
   ATP + 1-phosphatidyl-1D-myo-inositol (1-18:0, 2-18:1) => H+ + ADP + 1-phosphatidyl-1D-myo-inositol 3-phosphate (1-18:0, 2-18:1)  (vacuolar membrane)
   Genes: KQC45509.1 and KQC42336.1
   Note: Reaction included by getModelFromHomology

78. PI 3-P 5-kinase (1-18:0, 2-18:1), vacuolar membrane, EC 2.7.1.150
   ATP + 1-phosphatidyl-1D-myo-inositol 3-phosphate (1-18:0, 2-18:1) => H+ + ADP + 1-phosphatidyl-1D-myo-inositol 3,5-bisphosphate (1-18:0, 2-18:1)  (vacuolar membrane)
   Genes: KQC44139.1
   Note: Reaction included by getModelFromHomology

79. phosphatidylinositol 3-kinase (1-18:1, 2-18:1), vacuolar membrane, EC 2.7.1.137, 2.7.11.1
   ATP + 1-phosphatidyl-1D-myo-inositol (1-18:1, 2-18:1) => H+ + ADP + 1-phosphatidyl-1D-myo-inositol 3-phosphate (1-18:1, 2-18:1)  (vacuolar membrane)
   Genes: KQC45509.1 and KQC42336.1
   Note: Reaction included by getModelFromHomology

80. PI 3-P 5-kinase (1-18:1, 2-18:1), vacuolar membrane, EC 2.7.1.150
   ATP + 1-phosphatidyl-1D-myo-inositol 3-phosphate (1-18:1, 2-18:1) => H+ + ADP + 1-phosphatidyl-1D-myo-inositol 3,5-bisphosphate (1-18:1, 2-18:1)  (vacuolar membrane)
   Genes: KQC44139.1
   Note: Reaction included by getModelFromHomology

81. PI 4,5-P2 phospholipase C (1-16:0, 2-16:1), cytoplasm, EC 3.1.4.11
   H2O + 1-phosphatidyl-1D-myo-inositol 4,5-bisphosphate (1-16:0, 2-16:1) => H+ + diglyceride (1-16:0, 2-16:1) + 1D-myo-inositol 1,4,5-trisphosphate  (cytoplasm)
   Genes: KQC40376.1
   Note: Reaction included by getModelFromHomology

82. PI 4,5-P2 phospholipase C (1-16:1, 2-16:1), cytoplasm, EC 3.1.4.11
   H2O + 1-phosphatidyl-1D-myo-inositol 4,5-bisphosphate (1-16:1, 2-16:1) => H+ + 1D-myo-inositol 1,4,5-trisphosphate + diglyceride (1-16:1, 2-16:1)  (cytoplasm)
   Genes: KQC40376.1
   Note: Reaction included by getModelFromHomology

83. PI 4,5-P2 phospholipase C (1-18:0, 2-16:1), cytoplasm, EC 3.1.4.11
   H2O + 1-phosphatidyl-1D-myo-inositol 4,5-bisphosphate (1-18:0, 2-16:1) => H+ + 1D-myo-inositol 1,4,5-trisphosphate + diglyceride (1-18:0, 2-16:1)  (cytoplasm)
   Genes: KQC40376.1
   Note: Reaction included by getModelFromHomology

84. PI 4,5-P2 phospholipase C (1-18:1, 2-16:1), cytoplasm, EC 3.1.4.11
   H2O + 1-phosphatidyl-1D-myo-inositol 4,5-bisphosphate (1-18:1, 2-16:1) => H+ + 1D-myo-inositol 1,4,5-trisphosphate + diglyceride (1-18:1, 2-16:1)  (cytoplasm)
   Genes: KQC40376.1
   Note: Reaction included by getModelFromHomology

85. PI 4,5-P2 phospholipase C (1-16:0, 2-18:1), cytoplasm, EC 3.1.4.11
   H2O + 1-phosphatidyl-1D-myo-inositol 4,5-bisphosphate (1-16:0, 2-18:1) => H+ + 1D-myo-inositol 1,4,5-trisphosphate + diglyceride (1-16:0, 2-18:1)  (cytoplasm)
   Genes: KQC40376.1
   Note: Reaction included by getModelFromHomology

86. PI 4,5-P2 phospholipase C (1-16:1, 2-18:1), cytoplasm, EC 3.1.4.11
   H2O + 1-phosphatidyl-1D-myo-inositol 4,5-bisphosphate (1-16:1, 2-18:1) => H+ + 1D-myo-inositol 1,4,5-trisphosphate + diglyceride (1-16:1, 2-18:1)  (cytoplasm)
   Genes: KQC40376.1
   Note: Reaction included by getModelFromHomology

87. PI 4,5-P2 phospholipase C (1-18:0, 2-18:1), cytoplasm, EC 3.1.4.11
   H2O + 1-phosphatidyl-1D-myo-inositol 4,5-bisphosphate (1-18:0, 2-18:1) => H+ + 1D-myo-inositol 1,4,5-trisphosphate + diglyceride (1-18:0, 2-18:1)  (cytoplasm)
   Genes: KQC40376.1
   Note: Reaction included by getModelFromHomology

88. PI 4,5-P2 phospholipase C (1-18:1, 2-18:1), cytoplasm, EC 3.1.4.11
   H2O + 1-phosphatidyl-1D-myo-inositol 4,5-bisphosphate (1-18:1, 2-18:1) => H+ + 1D-myo-inositol 1,4,5-trisphosphate + diglyceride (1-18:1, 2-18:1)  (cytoplasm)
   Genes: KQC40376.1
   Note: Reaction included by getModelFromHomology

89. PI 3-P phosphatase (1-16:0, 2-16:1), ER membrane, EC 3.1.3.-
   H2O + 1-phosphatidyl-1D-myo-inositol 3-phosphate (1-16:0, 2-16:1) => phosphate + 1-phosphatidyl-1D-myo-inositol (1-16:0, 2-16:1)  (endoplasmic reticulum membrane)
   Genes: KQC42816.1
   Note: Reaction included by getModelFromHomology

90. PI 3-P phosphatase (1-16:1, 2-16:1), ER membrane, EC 3.1.3.-
   H2O + 1-phosphatidyl-1D-myo-inositol 3-phosphate (1-16:1, 2-16:1) => phosphate + 1-phosphatidyl-1D-myo-inositol (1-16:1, 2-16:1)  (endoplasmic reticulum membrane)
   Genes: KQC42816.1
   Note: Reaction included by getModelFromHomology

91. PI 3-P phosphatase (1-18:0, 2-16:1), ER membrane, EC 3.1.3.-
   H2O + 1-phosphatidyl-1D-myo-inositol 3-phosphate (1-18:0, 2-16:1) => phosphate + 1-phosphatidyl-1D-myo-inositol (1-18:0, 2-16:1)  (endoplasmic reticulum membrane)
   Genes: KQC42816.1
   Note: Reaction included by getModelFromHomology

92. PI 3-P phosphatase (1-18:1, 2-16:1), ER membrane, EC 3.1.3.-
   H2O + 1-phosphatidyl-1D-myo-inositol 3-phosphate (1-18:1, 2-16:1) => phosphate + 1-phosphatidyl-1D-myo-inositol (1-18:1, 2-16:1)  (endoplasmic reticulum membrane)
   Genes: KQC42816.1
   Note: Reaction included by getModelFromHomology

93. PI 3-P phosphatase (1-16:0, 2-18:1), ER membrane, EC 3.1.3.-
   H2O + 1-phosphatidyl-1D-myo-inositol 3-phosphate (1-16:0, 2-18:1) => phosphate + 1-phosphatidyl-1D-myo-inositol (1-16:0, 2-18:1)  (endoplasmic reticulum membrane)
   Genes: KQC42816.1
   Note: Reaction included by getModelFromHomology

94. PI 3-P phosphatase (1-16:1, 2-18:1), ER membrane, EC 3.1.3.-
   H2O + 1-phosphatidyl-1D-myo-inositol 3-phosphate (1-16:1, 2-18:1) => phosphate + 1-phosphatidyl-1D-myo-inositol (1-16:1, 2-18:1)  (endoplasmic reticulum membrane)
   Genes: KQC42816.1
   Note: Reaction included by getModelFromHomology

95. PI 3-P phosphatase (1-18:0, 2-18:1), ER membrane, EC 3.1.3.-
   H2O + 1-phosphatidyl-1D-myo-inositol 3-phosphate (1-18:0, 2-18:1) => phosphate + 1-phosphatidyl-1D-myo-inositol (1-18:0, 2-18:1)  (endoplasmic reticulum membrane)
   Genes: KQC42816.1
   Note: Reaction included by getModelFromHomology

96. PI 3-P phosphatase (1-18:1, 2-18:1), ER membrane, EC 3.1.3.-
   H2O + 1-phosphatidyl-1D-myo-inositol 3-phosphate (1-18:1, 2-18:1) => phosphate + 1-phosphatidyl-1D-myo-inositol (1-18:1, 2-18:1)  (endoplasmic reticulum membrane)
   Genes: KQC42816.1
   Note: Reaction included by getModelFromHomology

97. PI 3-P phosphatase (1-16:0, 2-16:1), Golgi membrane, EC 3.1.3.-
   H2O + 1-phosphatidyl-1D-myo-inositol 3-phosphate (1-16:0, 2-16:1) => phosphate + 1-phosphatidyl-1D-myo-inositol (1-16:0, 2-16:1)  (Golgi membrane)
   Genes: KQC42816.1
   Note: Reaction included by getModelFromHomology

98. phosphatidylinositol 4-kinase (1-16:0, 2-16:1), Golgi membrane, EC 2.7.1.67
   1-phosphatidyl-1D-myo-inositol (1-16:0, 2-16:1) + ATP => H+ + ADP + 1-phosphatidyl-1D-myo-inositol 4-phosphate (1-16:0, 2-16:1)  (Golgi membrane)
   Genes: (KQC44627.1 and KQC41583.1) or KQC42389.1
   Note: Reaction included by getModelFromHomology

99. PI 4-P phosphatase (1-16:0, 2-16:1), Golgi membrane, EC 3.1.3.-
   H2O + 1-phosphatidyl-1D-myo-inositol 4-phosphate (1-16:0, 2-16:1) => phosphate + 1-phosphatidyl-1D-myo-inositol (1-16:0, 2-16:1)  (Golgi membrane)
   Genes: KQC42816.1
   Note: Reaction included by getModelFromHomology

100. PI 3-P phosphatase (1-16:1, 2-16:1), Golgi membrane, EC 3.1.3.-
   H2O + 1-phosphatidyl-1D-myo-inositol 3-phosphate (1-16:1, 2-16:1) => phosphate + 1-phosphatidyl-1D-myo-inositol (1-16:1, 2-16:1)  (Golgi membrane)
   Genes: KQC42816.1
   Note: Reaction included by getModelFromHomology

101. phosphatidylinositol 4-kinase (1-16:1, 2-16:1), Golgi membrane, EC 2.7.1.67
   ATP + 1-phosphatidyl-1D-myo-inositol (1-16:1, 2-16:1) => H+ + ADP + 1-phosphatidyl-1D-myo-inositol 4-phosphate (1-16:1, 2-16:1)  (Golgi membrane)
   Genes: (KQC44627.1 and KQC41583.1) or KQC42389.1
   Note: Reaction included by getModelFromHomology

102. PI 4-P phosphatase (1-16:1, 2-16:1), Golgi membrane, EC 3.1.3.-
   H2O + 1-phosphatidyl-1D-myo-inositol 4-phosphate (1-16:1, 2-16:1) => phosphate + 1-phosphatidyl-1D-myo-inositol (1-16:1, 2-16:1)  (Golgi membrane)
   Genes: KQC42816.1
   Note: Reaction included by getModelFromHomology

103. PI 3-P phosphatase (1-18:0, 2-16:1), Golgi membrane, EC 3.1.3.-
   H2O + 1-phosphatidyl-1D-myo-inositol 3-phosphate (1-18:0, 2-16:1) => phosphate + 1-phosphatidyl-1D-myo-inositol (1-18:0, 2-16:1)  (Golgi membrane)
   Genes: KQC42816.1
   Note: Reaction included by getModelFromHomology

104. phosphatidylinositol 4-kinase (1-18:0, 2-16:1), Golgi membrane, EC 2.7.1.67
   ATP + 1-phosphatidyl-1D-myo-inositol (1-18:0, 2-16:1) => H+ + ADP + 1-phosphatidyl-1D-myo-inositol 4-phosphate (1-18:0, 2-16:1)  (Golgi membrane)
   Genes: (KQC44627.1 and KQC41583.1) or KQC42389.1
   Note: Reaction included by getModelFromHomology

105. PI 4-P phosphatase (1-18:0, 2-16:1), Golgi membrane, EC 3.1.3.-
   H2O + 1-phosphatidyl-1D-myo-inositol 4-phosphate (1-18:0, 2-16:1) => phosphate + 1-phosphatidyl-1D-myo-inositol (1-18:0, 2-16:1)  (Golgi membrane)
   Genes: KQC42816.1
   Note: Reaction included by getModelFromHomology

106. PI 3-P phosphatase (1-18:1, 2-16:1), Golgi membrane, EC 3.1.3.-
   H2O + 1-phosphatidyl-1D-myo-inositol 3-phosphate (1-18:1, 2-16:1) => phosphate + 1-phosphatidyl-1D-myo-inositol (1-18:1, 2-16:1)  (Golgi membrane)
   Genes: KQC42816.1
   Note: Reaction included by getModelFromHomology

107. phosphatidylinositol 4-kinase (1-18:1, 2-16:1), Golgi membrane, EC 2.7.1.67
   ATP + 1-phosphatidyl-1D-myo-inositol (1-18:1, 2-16:1) => H+ + ADP + 1-phosphatidyl-1D-myo-inositol 4-phosphate (1-18:1, 2-16:1)  (Golgi membrane)
   Genes: (KQC44627.1 and KQC41583.1) or KQC42389.1
   Note: Reaction included by getModelFromHomology

108. PI 4-P phosphatase (1-18:1, 2-16:1), Golgi membrane, EC 3.1.3.-
   H2O + 1-phosphatidyl-1D-myo-inositol 4-phosphate (1-18:1, 2-16:1) => phosphate + 1-phosphatidyl-1D-myo-inositol (1-18:1, 2-16:1)  (Golgi membrane)
   Genes: KQC42816.1
   Note: Reaction included by getModelFromHomology

109. PI 3-P phosphatase (1-16:0, 2-18:1), Golgi membrane, EC 3.1.3.-
   H2O + 1-phosphatidyl-1D-myo-inositol 3-phosphate (1-16:0, 2-18:1) => phosphate + 1-phosphatidyl-1D-myo-inositol (1-16:0, 2-18:1)  (Golgi membrane)
   Genes: KQC42816.1
   Note: Reaction included by getModelFromHomology

110. phosphatidylinositol 4-kinase (1-16:0, 2-18:1), Golgi membrane, EC 2.7.1.67
   ATP + 1-phosphatidyl-1D-myo-inositol (1-16:0, 2-18:1) => H+ + ADP + 1-phosphatidyl-1D-myo-inositol 4-phosphate (1-16:0, 2-18:1)  (Golgi membrane)
   Genes: (KQC44627.1 and KQC41583.1) or KQC42389.1
   Note: Reaction included by getModelFromHomology

111. PI 4-P phosphatase (1-16:0, 2-18:1), Golgi membrane, EC 3.1.3.-
   H2O + 1-phosphatidyl-1D-myo-inositol 4-phosphate (1-16:0, 2-18:1) => phosphate + 1-phosphatidyl-1D-myo-inositol (1-16:0, 2-18:1)  (Golgi membrane)
   Genes: KQC42816.1
   Note: Reaction included by getModelFromHomology

112. PI 3-P phosphatase (1-16:1, 2-18:1), Golgi membrane, EC 3.1.3.-
   H2O + 1-phosphatidyl-1D-myo-inositol 3-phosphate (1-16:1, 2-18:1) => phosphate + 1-phosphatidyl-1D-myo-inositol (1-16:1, 2-18:1)  (Golgi membrane)
   Genes: KQC42816.1
   Note: Reaction included by getModelFromHomology

113. phosphatidylinositol 4-kinase (1-16:1, 2-18:1), Golgi membrane, EC 2.7.1.67
   ATP + 1-phosphatidyl-1D-myo-inositol (1-16:1, 2-18:1) => H+ + ADP + 1-phosphatidyl-1D-myo-inositol 4-phosphate (1-16:1, 2-18:1)  (Golgi membrane)
   Genes: (KQC44627.1 and KQC41583.1) or KQC42389.1
   Note: Reaction included by getModelFromHomology